# De Novo Triacylglycerol Biosynthesis TG(14:0/20:3(8Z,11Z,14Z)/24:1(15Z)) (SMP0032498, PW033398)

Organism: Homo sapiens
Category: Metabolic

## Description
A triglyceride (TG, triacylglycerol, TAG, or triacylglyceride) is an ester derived from glycerol and three fatty acids. Triglycerides are the main constituents of body fat in humans and other animals, as well as vegetable fat. They are also present in the blood to enable the bidirectional transference of adipose fat and blood glucose from the liver, and are a major component of human skin oils. (Wikipedia) De novo biosynthesis of triglycerides is also known as the phosphatidic acid pathway, and it is mainly associated with the liver and adipose tissue. All membrane-localized enzymes are coloured dark green in the image. First, dihydroxyacetone phosphate (or glycerone phosphate) from glycolysis is used by the cytosolic enzyme glycerol-3-phosphate dehydrogenase [NAD(+)] to synthesize sn-glycerol 3-phosphate. Second, the mitochondrial outer membrane enzyme glycerol-3-phosphate acyltransferase esterifies an acyl-group to the sn-1 position of sn-glycerol 3-phosphate to form 1-acyl-sn-glycerol 3-phosphate (lysophosphatidic acid or LPA). The next three steps are localized to the endoplasmic reticulum membrane. The enzyme 1-acyl-sn-glycerol-3-phosphate acyltransferase converts LPA into phosphatidic acid (1,2-diacyl-sn-glycerol 3-phosphate) by esterifying an acyl-group to the sn-2 position of the glycerol backbone. Next, magnesium-dependent phosphatidate phosphatase catalyzes the conversion of phosphatidic acid into diacylglycerol. Last, the enzyme diacylglycerol O-acyltransferase synthesizes triacylglycerol from diacylglycerol and a fatty acyl-CoA.

## Reactions
1. NADH + Dihydroxyacetone phosphate + Hydrogen Ion => NAD + Glycerol 3-phosphate; catalyst: Glycerol-3-phosphate dehydrogenase [NAD(+)], cytoplasmic (GPD1)
2. Tetradecanoyl-CoA + Glycerol 3-phosphate => Coenzyme A + LPA(14:0/0:0); catalyst: Glycerol-3-phosphate acyltransferase 1, mitochondrial (GPAM)
3. Dihomo-gamma-Linolenoyl-CoA + LPA(14:0/0:0) => Coenzyme A + PA(14:0/20:3(8Z,11Z,14Z)); catalyst: 1-acyl-sn-glycerol-3-phosphate acyltransferase alpha (AGPAT1)
4. Water + PA(14:0/20:3(8Z,11Z,14Z)) => DG(14:0/20:3(8Z,11Z,14Z)/0:0) + Phosphate; catalyst: Phosphatidate phosphatase LPIN1 (LPIN1)
5. Nervonoyl-CoA + DG(14:0/20:3(8Z,11Z,14Z)/0:0) => Coenzyme A + TG(14:0/20:3(8Z,11Z,14Z)/24:1(15Z)); catalyst: Diacylglycerol O-acyltransferase 1 (DGAT1)

## Linked pathways
Glycolysis via Dihydroxyacetone phosphate

## Proteins
Glycerol-3-phosphate acyltransferase 1, mitochondrial (GPAM, Q9HCL2); Glycerol-3-phosphate dehydrogenase [NAD(+)], cytoplasmic (GPD1, P21695); 1-acyl-sn-glycerol-3-phosphate acyltransferase alpha (AGPAT1, Q99943); Diacylglycerol O-acyltransferase 1 (DGAT1, O75907); Phosphatidate phosphatase LPIN1 (LPIN1, Q14693)

## Metabolites
Coenzyme A; DG(14:0/20:3(8Z,11Z,14Z)/0:0); Dihomo-gamma-Linolenoyl-CoA; Dihydroxyacetone phosphate; Glycerol 3-phosphate; Hydrogen Ion; LPA(14:0/0:0); NAD; NADH; Nervonoyl-CoA; PA(14:0/20:3(8Z,11Z,14Z)); Phosphate; TG(14:0/20:3(8Z,11Z,14Z)/24:1(15Z)); Tetradecanoyl-CoA; Water

## References
PMID 18238778, PMID 21873652, PMID 16214399, PMID 8944226, PMID 24549054, PMID 7772607, PMID 14702039, PMID 17974005